# Pantothenate and CoA biosynthesis - Listeria monocytogenes 6179 (serotype 1/2a)
KEGG pathway lmoq00770
Organism: Listeria monocytogenes 6179 (serotype 1/2a) (Prokaryotes > Bacteria > Bacilli > Listeria)
Derived from the reference map by orthology, which does not show that the pathway is active here.
Class: Metabolism > Metabolism of cofactors and vitamins

Pantothenate biosynthesis, valine/L-aspartate => pantothenate (module M00119, complete in this genome):
(1) L-Valine <=> 3-Methyl-2-oxobutanoic acid. L-Valine + 2-Oxoglutarate <=> 3-Methyl-2-oxobutanoic acid + L-Glutamate (R01214, EC 2.6.1.42). Catalysed by branched-chain amino acid aminotransferase: LM6179_01295.
(2) 3-Methyl-2-oxobutanoic acid => 2-Dehydropantoate. 5,10-Methylenetetrahydrofolate + 3-Methyl-2-oxobutanoic acid + H2O <=> Tetrahydrofolate + 2-Dehydropantoate (R01226, EC 2.1.2.11). Catalysed by 3-methyl-2-oxobutanoate hydroxymethyltransferase: panB (LM6179_02671).
(3) 2-Dehydropantoate <=> (R)-Pantoate. (R)-Pantoate + NADP+ <=> 2-Dehydropantoate + NADPH + H+ (R02472, EC 1.1.1.169). Catalysed by 2-dehydropantoate 2-reductase: LM6179_02817.
(4) New starting compound: L-Aspartate => beta-Alanine. L-Aspartate <=> beta-Alanine + CO2 (R00489, EC 4.1.1.11). Catalysed by aspartate 1-decarboxylase: LM6179_02669.
(5) (R)-Pantoate + beta-Alanine => Pantothenate. ATP + (R)-Pantoate + beta-Alanine <=> AMP + Diphosphate + Pantothenate (R02473, EC 6.3.2.1). Catalysed by pantoate--beta-alanine ligase: panC (LM6179_02670).

Coenzyme A biosynthesis, pantothenate => CoA (module M00120, complete in this genome):
(1) Pantothenate => D-4'-Phosphopantothenate. ATP + Pantothenate <=> ADP + D-4'-Phosphopantothenate (R03018, EC 2.7.1.33). Catalysed by type I pantothenate kinase: coaA (LM6179_01238); type III pantothenate kinase: LM6179_00511.
(2) D-4'-Phosphopantothenate => (R)-4'-Phosphopantothenoyl-L-cysteine. CTP + D-4'-Phosphopantothenate + L-Cysteine <=> CMP + Diphosphate + (R)-4'-Phosphopantothenoyl-L-cysteine (R04231, EC 6.3.2.5). Catalysed by phosphopantothenoylcysteine decarboxylase / phosphopantothenate---cysteine ligase: coaBC (LM6179_02595).
(3) (R)-4'-Phosphopantothenoyl-L-cysteine => Pantetheine 4'-phosphate. (R)-4'-Phosphopantothenoyl-L-cysteine <=> Pantetheine 4'-phosphate + CO2 (R03269, EC 4.1.1.36). Catalysed by phosphopantothenoylcysteine decarboxylase / phosphopantothenate---cysteine ligase: coaBC.
(4) Pantetheine 4'-phosphate <=> Dephospho-CoA. ATP + Pantetheine 4'-phosphate <=> Diphosphate + Dephospho-CoA (R03035, EC 2.7.7.3). Catalysed by pantetheine-phosphate adenylyltransferase: coaD (LM6179_02823).
(5) Dephospho-CoA => CoA. ATP + Dephospho-CoA <=> ADP + CoA (R00130, EC 2.7.1.24). Catalysed by dephospho-CoA kinase: coaE (LM6179_02314).

Further reactions:
CoA + Apo-[acyl-carrier protein] => Acyl-carrier protein + Adenosine 3',5'-bisphosphate. CoA + Apo-[acyl-carrier protein] <=> Adenosine 3',5'-bisphosphate + Acyl-carrier protein (R01625, EC 2.7.8.7). Catalysed by holo-[acyl-carrier protein] synthase: acpS (LM6179_01199).
Pyruvate => (S)-2-Acetolactate. (S)-2-Acetolactate + CO2 <=> 2 Pyruvate (R00226, EC 2.2.1.6). Catalysed by acetolactate synthase I/II/III large subunit: ilvB (LM6179_02753), alsS (LM6179_02776); acetolactate synthase I/III small subunit: ilvN (LM6179_02754).
(S)-2-Acetolactate => (R)-2,3-Dihydroxy-3-methylbutanoate. (R)-2,3-Dihydroxy-3-methylbutanoate + NADP+ <=> (S)-2-Acetolactate + NADPH + H+ (R04439, EC 1.1.1.86). Catalysed by ketol-acid reductoisomerase: ilvC (LM6179_02755).
(R)-2,3-Dihydroxy-3-methylbutanoate => 3-Methyl-2-oxobutanoic acid. (R)-2,3-Dihydroxy-3-methylbutanoate <=> 3-Methyl-2-oxobutanoic acid + H2O (R04441, EC 4.2.1.9). Catalysed by dihydroxy-acid dehydratase: ilvD (LM6179_02752).
3-Ureidopropionate => beta-Alanine. 3-Ureidopropionate + H2O <=> beta-Alanine + CO2 + Ammonia (R00905, EC 3.5.1.6). Catalysed by beta-ureidopropionase / N-carbamoyl-L-amino-acid hydrolase: LM6179_00842.
Pantetheine => Pantetheine 4'-phosphate. ATP + Pantetheine <=> ADP + Pantetheine 4'-phosphate (R02971, EC 2.7.1.33). Catalysed by type I pantothenate kinase: coaA; type III pantothenate kinase: LM6179_00511.
N-((R)-Pantothenoyl)-L-cysteine => (R)-4'-Phosphopantothenoyl-L-cysteine. ATP + N-((R)-Pantothenoyl)-L-cysteine <=> ADP + (R)-4'-Phosphopantothenoyl-L-cysteine (R04391, EC 2.7.1.33). Catalysed by type I pantothenate kinase: coaA; type III pantothenate kinase: LM6179_00511.

Modules complete in this genome:
Valine/isoleucine biosynthesis, pyruvate => valine / 2-oxobutanoate => isoleucine (M00019)
Pantothenate biosynthesis, valine/L-aspartate => pantothenate (M00119)
Coenzyme A biosynthesis, pantothenate => CoA (M00120)
